AGORA2 Bacteroides nov ERR1022361: Reactions with no subsystem
Organism: Bacteroides nov ERR1022361
11 reactions and 2 genes.

1. ATP synthase (four protons for one ATP), periplasmatic
   ADP [cytosol] + 4 H+ [periplasm] + phosphate [cytosol] -> ATP [cytosol] + H2O [cytosol] + 3 H+ [cytosol]

2. cytochrome oxidase bd (ubiquinol-8: 2 protons), periplasmatic
   2 H+ [cytosol] + 0.5 O2 [cytosol] + Ubiquinol-8 [cytosol] -> H2O [cytosol] + 2 H+ [periplasm] + Ubiquinone-8 [cytosol]

3. hydrogen:ferredoxin oxidoreductase, EC 1.12.7.2
   Reduced ferredoxin -> Oxidized ferredoxin + Hydrogen  (cytosol)

4. hydrogenase (ubiquinone-8: 2 protons), periplasmatic
   Hydrogen [cytosol] + 2 H+ [cytosol] + Ubiquinone-8 [cytosol] -> 2 H+ [periplasm] + Ubiquinol-8 [cytosol]

5. NADH dehydrogenase (ubiquinone-8 ), EC 1.6.5.3
   H+ + NADH + Ubiquinone-8 -> NAD+ + Ubiquinol-8  (cytosol)
   Genes: ERR1022361.contigs.RAST.CDS.140 or ERR1022361.contigs.RAST.CDS.298

6. NADH dehydrogenase (ubiquinone-8 & 3.5 protons), periplasmatic
   4.5 H+ [cytosol] + NADH [cytosol] + Ubiquinone-8 [cytosol] -> 3.5 H+ [periplasm] + NAD+ [cytosol] + Ubiquinol-8 [cytosol]

7. NADH dehydrogenase (demethylmenaquinone-8 & 0 protons), EC 1.6.5.3
   2-Demethylmenaquinone 8 + H+ + NADH -> 2-Demethylmenaquinol 8 + NAD+  (cytosol)
   Genes: ERR1022361.contigs.RAST.CDS.140 or ERR1022361.contigs.RAST.CDS.298

8. Nitrate reductase (Ubiquinol-8), periplasmatic
   2 H+ [cytosol] + Nitrate [cytosol] + Ubiquinol-8 [cytosol] -> H2O [cytosol] + 2 H+ [periplasm] + Nitrite [cytosol] + Ubiquinone-8 [cytosol]

9. cytochrome oxidase bd (menaquinol-8: 2 protons), periplasmatic
   2 H+ [cytosol] + Menaquinol 8 [cytosol] + 0.5 O2 [cytosol] -> H2O [cytosol] + 2 H+ [periplasm] + Menaquinone 8 [cytosol]

10. NADH dehydrogenase (menaquinone-8 & 0 protons), EC 1.6.5.3
   H+ + Menaquinone 8 + NADH -> Menaquinol 8 + NAD+  (cytosol)
   Genes: ERR1022361.contigs.RAST.CDS.140 or ERR1022361.contigs.RAST.CDS.298

11. bio1
   0.0030965 10-Formyltetrahydrofolate + 0.0030965 2-Demethylmenaquinone 8 + 0.0030965 5-Methyltetrahydrofolate + 0.0030965 acyl carrier protein + 0.025011 Peptidoglycan polymer (n subunits) + 0.0030965 Adenosylcobalamin + 0.42793 L-alanine + 0.0030965 S-Adenosyl-L-methionine + 0.2467 L-arginine + 0.20083 L-asparagine + 0.20083 L-aspartate + 40.1102 ATP + 0.0030965 calcium(2+) + 0.0030965 Chloride + 0.010648 cardiolipin (tetraoctadecanoyl, n-C18:0) + 0.010648 cardiolipin (14-methyl-hexadecanoyl, anteiso-C17) + 0.010648 cardiolipin (15-methyl-hexadecanoyl, iso-C17) + 0.0030965 CoA + 0.0030965 Co2+ + 0.025011 core oligosaccharide lipid A + 0.084104 CTP + 0.0030965 Cu2+ + 0.076147 L-cysteine + 0.017167 dATP + 0.014875 dCTP + 0.014875 dGTP + DNA replication + 0.02504 dTDP-L-rhamnose + 0.017167 dTTP + 0.0030965 FAD + 0.0030965 Fe2+ + 0.0030965 Fe3+ + 0.21909 L-glutamine + 0.21909 L-glutamate + 0.50987 Glycine + 0.0030965 Reduced glutathione + 0.13541 GTP + 35.5403 H2O + 0.079264 L-histidine + 0.2418 L-isoleucine + 0.0030965 potassium + 0.02504 KDO(2)-lipid IV(A) with laurate + 0.37539 L-leucine + 0.28544 L-lysine + 0.1278 L-methionine + 0.0030965 magnesium + 0.0030965 Mn2+ + 0.0030965 Menaquinone 8 + 0.0030965 NAD+ + 0.0030965 NADP+ + 0.010648 phosphatidylethanolamine (dioctadecanoyl, n-C18:0) + 0.010648 Phosphatidylethanolamine (14-methyl-hexadecanoyl, anteiso-C17) + 0.010648 Phosphatidylethanolamine (15-methyl-hexadecanoyl, iso-C17) + 0.010648 Phosphatidylglycerol (dioctadecanoyl, n-C18:0) + 0.010648 Phosphatidylglycerol (14-methyl-hexadecanoyl, anteiso-C17) + 0.010648 Phosphatidylglycerol (15-methyl-hexadecanoyl, iso-C17) + 0.15452 L-phenylalanine + 0.0030965 Protoheme + 0.18435 L-proline + Protein biosynthesis + 0.0030965 Putrescine + 0.0030965 Pyridoxal 5-phosphate + 0.0030965 Ubiquinone-8 + 0.0030965 Riboflavin + RNA transcription + 0.17946 L-serine + 0.0030965 Siroheme + 0.0030965 sulfate + 0.0030965 Spermidine + 0.0030965 5,6,7,8-Tetrahydrofolate + 0.0030965 Thiamine diphosphate + 0.21107 L-threonine + 0.047202 L-tryptophan + 0.12068 L-tyrosine + 0.025011 Undecaprenyl diphosphate + 0.090832 UTP + 0.35223 L-valine + 0.0030965 Zinc -> 0.025011 Peptidoglycan polymer (n-1 subunits) + 40 ADP + 0.0030965 apoprotein + Produced biomass + 0.0030965 Cobinamide + 0.0030965 5,6-Dimethylbenzimidazole + 40 H+ + 39.9969 phosphate + 0.4846 Diphosphate  (cytosol)